One subsystem of blankName (saracardoso/Metabolic_Models), a genome-scale metabolic model of Homo sapiens: 18 reactions and 18 genes.

reaction | equation | compartment | EC | gene rule | PMID
MAR04657 | 2-amino-3-oxoadipate + H+ -> 5-aminolevulinate + CO2 | mitochondria | 2.3.1.37 | ALAS1 or ALAS2 or CPNE7 | 7592562 Closed in the default model.
MAR04744 | 2 5-aminolevulinate -> H+ + 2 H2O + porphobilinogen | cytosol | 4.2.1.24 | ALAD | 15144063, 2394940
MAR04746 | H2O + 4 porphobilinogen -> 4 H+ + hydroxymethylbilane + 4 NH3 | cytosol | 2.5.1.61 | HMBS | 1418238
MAR04748 | hydroxymethylbilane -> H2O + uroporphyrinogen III | cytosol | 4.2.1.75 | UROS | 3138984, 6466301, 7092213
MAR04750 | 4 H+ + uroporphyrinogen III -> 4 CO2 + coproporphyrinogen III | cytosol | 4.1.1.37 | UROD | -
MAR04752 | coproporphyrinogen III + 2 H+ + O2 -> 2 CO2 + 2 H2O + protoporphyrinogen IX | cytosol | 1.3.3.3 | CPOX | 11248690, 16176984, 16239244
MAR04757 | 3 O2 + protoporphyrinogen IX -> 3 H2O2 + protoporphyrin | cytosol | 1.3.3.4 | PPOX | -
MAR04770 | coproporphyrin III + 6 H+ <-> coproporphyrinogen III | cytosol | - | - | 11281297
MAR04769 | 6 H+ + uroporphyrin I <-> uroporphyrinogen III | cytosol | - | - | 11281297
MAR04771 | H2O + uroporphyrinogen I <-> hydroxymethylbilane | cytosol | - | - | -
MAR04755 | 3 O2 + protoporphyrinogen IX -> 3 H2O2 + protoporphyrin | mitochondria | 1.3.3.4 | PPOX | 14535846, 16621625, 9578577
MAR04758 | Fe2+ [mitochondria] + protoporphyrin [mitochondria] -> 2 H+ [cytosol] + heme [mitochondria] | several | 4.99.1.1 | FECH | 11175906, 11215517, 11853551, 11947230, 1624416, 182145, 2310748, 3196293, 3702737, 406931, 6425295, 7309736, 8818224, 9712849, 9808757
MAR04764 | biliverdin + H+ + NADH -> bilirubin + NAD+ | cytosol | 1.3.1.24 | BLVRB or BLVRA | -
MAR04772 | 4 H+ + uroporphyrinogen I -> 4 CO2 + coproporphyrinogen I | cytosol | 4.1.1.37 | UROD | 17360334
MAR04773 | coproporphyrin I + 6 H+ <-> coproporphyrinogen I | cytosol | - | - | 11281297
MAR08634 | biliverdin + H+ + NADPH -> bilirubin + NADP+ | cytosol | 1.5.1.30, 1.3.1.24 | BLVRB or BLVRA | -
MAR03991 | 4 Fe2+ + 4 H+ + O2 -> 4 Fe3+ + 2 H2O | extracellular | 1.16.3.1 | CP or HPS3 or FXN or FTH1 or FTMT | 16405854, 2154449, 9162052, 9722559
MAR06395 | ascorbate + 2 Fe3+ -> dehydroascorbic acid + 2 Fe2+ + 2 H+ | extracellular | 1.-.-.- | CYBRD1 | - Closed in the default model.

Subsystem: Porphyrin metabolism